Phenylalanine, tyrosine and tryptophan biosynthesis in Bacteroides faecichinchillae
Subsystem of 871325.0 (lanl/friendlyNets), a genome-scale metabolic model of Bacteroides faecichinchillae. It holds 18 reactions and 16 genes.
The model file names no subsystems; reactions are grouped by the subsystem or pathway that their identifiers have in BiGG, VMH, KEGG or MetaCyc, so a group may be only a fragment of its pathway.

reaction | equation | compartment | EC | gene rule | PMID
ATP:shikimate 3-phosphotransferase | Shikimate + ATP => 3-phosphoshikimate + ADP + H+ | cytosol | 2.7.1.71 | SHF20068.1 | -
Phosphoenolpyruvate:3-phosphoshikimate 5-O-(1-carboxyvinyl)-transferase | Phosphoenolpyruvate + 3-phosphoshikimate <=> Phosphate + 5-O--1-Carboxyvinyl-3-phosphoshikimate | cytosol | 2.5.1.19 | SHE80895.1 | -
5-O-(1-Carboxyvinyl)-3-phosphoshikimate phosphate-lyase (chorismate-forming) | 5-O--1-Carboxyvinyl-3-phosphoshikimate => Phosphate + Chorismate | cytosol | 4.2.3.5 | SHF03617.1 | -
Chorismate pyruvate-lyase (amino-accepting) | Chorismate + L-Glutamine => Anthranilate + Pyruvate + L-Glutamate + H+ | cytosol | 4.1.3.27 | SHE29142.1 and SHE29110.1 | -
N-(5-Phospho-D-ribosyl)anthranilate:pyrophosphate phosphoribosyl-transferase | Anthranilate + PRPP => PPi + H+ + N-5-phosphoribosyl-anthranilate | cytosol | 2.4.2.18 | SHE29085.1 | -
N-(5-Phospho-beta-D-ribosyl)anthranilate ketol-isomerase | N-5-phosphoribosyl-anthranilate <=> 1-(2-carboxyphenylamino)-1-deoxyribulose 5-phosphate | cytosol | 5.3.1.24 | SHE29034.1 | -
1-(2-Carboxyphenylamino)-1-deoxy-D-ribulose-5-phosphate carboxy-lyase(cyclizing) | H+ + 1-(2-carboxyphenylamino)-1-deoxyribulose 5-phosphate => H2O + CO2 + Indoleglycerol phosphate | cytosol | 4.1.1.48 | SHE29061.1 | -
(1S,2R)-1-C-(indol-3-yl)glycerol 3-phosphate D-glyceraldehyde-3-phosphate-lyase | Indoleglycerol phosphate <=> Glyceraldehyde3-phosphate + indol | cytosol | 4.1.2.8, 4.2.1.20 | SHE29167.1 and SHE29010.1 | -
L-serine hydro-lyase (adding indole; L-tryptophan-forming) | L-Serine + indol => L-Tryptophan + H2O | cytosol | 4.2.1.122, 4.2.1.20 | SHE29167.1 and SHE29010.1 | -
Chorismate pyruvatemutase | Chorismate => Prephenate | cytosol | 5.4.99.5 | SHF32266.1 or SHF32325.1 | -
Prephenate:NAD+ oxidoreductase(decarboxylating) | Prephenate + NAD => p-hydroxyphenylpyruvate + NADH + CO2 | cytosol | 1.3.1.12 | SHF32366.1 or SHE80895.1 | -
Prephenate:NADP+ oxidoreductase(decarboxylating) | NADP + Prephenate => NADPH + CO2 + p-hydroxyphenylpyruvate | cytosol | 1.3.1.13 | SHF32366.1 | -
prephenate hydro-lyase (decarboxylating; phenylpyruvate-forming) | H+ + Prephenate => Phenylpyruvate + H2O + CO2 | cytosol | 4.2.1.51, 4.2.1.91 | SHF32266.1 or SHF32325.1 | -
chorismate pyruvate-lyase (amino-accepting; anthranilate-forming) | NH3 + Chorismate => H2O + Pyruvate + H+ + Anthranilate | cytosol | 4.1.3.27 | SHE29142.1 and SHE29110.1 | -
Shikimate:NADP+ 3-oxidoreductase | NADP + Shikimate <=> 3-Dehydroshikimate + NADPH + H+ | cytosol | 1.1.1.25, 1.1.1.282 | SHE94356.1 | -
Phosphoenolpyruvate:D-erythrose-4-phosphate C-(1-carboxyvinyl)transferase (phosphate hydrolysing, 2-carboxy-2-oxoethyl-forming) | H2O + Phosphoenolpyruvate + D-Erythrose4-phosphate => Phosphate + DAHP | cytosol | 2.5.1.54, 4.1.2.15 | SHF32325.1 | -
2-Dehydro-3-deoxy-D-arabino-heptonate 7-phosphate phosphate-lyase (cyclyzing) | DAHP => 5-Dehydroquinate + Phosphate | cytosol | 4.2.3.4 | SHE61061.1 | -
3-Dehydroquinate hydro-lyase | 5-Dehydroquinate => H2O + 3-Dehydroshikimate | cytosol | 4.2.1.10 | SHE42672.1 | -

Genes: SHE29167.1, SHE29010.1, SHF20068.1, SHF32366.1, SHE80895.1, SHE61061.1, SHE29142.1, SHE29110.1, SHF32266.1, SHF32325.1, SHE94356.1, SHF03617.1, SHE29034.1, SHE29085.1, SHE42672.1, SHE29061.1